bin33.mdl (vicru93/Community-scale-metabolic-modelling-in-AD): Transport, Inner Membrane
Organism: an organism or community that the file does not name
11 reactions and 42 genes.
The model file names no subsystems; reactions are grouped by the subsystem or pathway that their identifiers have in BiGG, VMH, KEGG or MetaCyc, so a group may be only a fragment of its pathway.

1. nonpolar-amino-acid-transporting ATPase, EC 3.6.3.22
   H2O [cytosol] + ATP [cytosol] + L-Leucine [extracellular space] -> ADP [cytosol] + Phosphate [cytosol] + H+ [cytosol] + L-Leucine [cytosol]
   Genes: bin33_SPAdes_re-assembly_contigs.fa_assembly.RAST.CDS.336 and bin33_SPAdes_re-assembly_contigs.fa_assembly.RAST.CDS.335_mRNA and bin33_SPAdes_re-assembly_contigs.fa_assembly.RAST.CDS.332 and bin33_SPAdes_re-assembly_contigs.fa_assembly.RAST.CDS.333_mRNA and bin33_SPAdes_re-assembly_contigs.fa_assembly.RAST.CDS.332_mRNA and bin33_SPAdes_re-assembly_contigs.fa_assembly.RAST.CDS.334 and bin33_SPAdes_re-assembly_contigs.fa_assembly.RAST.CDS.334_mRNA and bin33_SPAdes_re-assembly_contigs.fa_assembly.RAST.CDS.333 and bin33_SPAdes_re-assembly_contigs.fa_assembly.RAST.CDS.335 and bin33_SPAdes_re-assembly_contigs.fa_assembly.RAST.CDS.336_mRNA

2. spermidine transport via ABC system, EC 3.6.3.31
   H2O [cytosol] + ATP [cytosol] + Spermidine [extracellular space] -> ADP [cytosol] + Phosphate [cytosol] + H+ [cytosol] + Spermidine [cytosol]
   Genes: bin33_SPAdes_re-assembly_contigs.fa_assembly.RAST.CDS.105 and bin33_SPAdes_re-assembly_contigs.fa_assembly.RAST.CDS.107_mRNA and bin33_SPAdes_re-assembly_contigs.fa_assembly.RAST.CDS.105_mRNA and bin33_SPAdes_re-assembly_contigs.fa_assembly.RAST.CDS.106_mRNA and bin33_SPAdes_re-assembly_contigs.fa_assembly.RAST.CDS.107 and bin33_SPAdes_re-assembly_contigs.fa_assembly.RAST.CDS.104_mRNA and bin33_SPAdes_re-assembly_contigs.fa_assembly.RAST.CDS.104 and bin33_SPAdes_re-assembly_contigs.fa_assembly.RAST.CDS.106

3. ATP phosphohydrolase (disaccharide-importing), EC 3.6.3.18
   H2O [cytosol] + ATP [cytosol] + Amylotriose [extracellular space] -> ADP [cytosol] + Phosphate [cytosol] + H+ [cytosol] + Amylotriose [cytosol]
   Genes: bin33_SPAdes_re-assembly_contigs.fa_assembly.RAST.CDS.170 and bin33_SPAdes_re-assembly_contigs.fa_assembly.RAST.CDS.170_mRNA

4. Maltose-ABC transport, EC 3.6.3.19, 3.6.3.18
   H2O [cytosol] + ATP [cytosol] + Maltose [extracellular space] -> ADP [cytosol] + Phosphate [cytosol] + H+ [cytosol] + Maltose [cytosol]
   Genes: (bin33_SPAdes_re-assembly_contigs.fa_assembly.RAST.CDS.170 and bin33_SPAdes_re-assembly_contigs.fa_assembly.RAST.CDS.170_mRNA) or (bin33_SPAdes_re-assembly_contigs.fa_assembly.RAST.CDS.169 and bin33_SPAdes_re-assembly_contigs.fa_assembly.RAST.CDS.168 and bin33_SPAdes_re-assembly_contigs.fa_assembly.RAST.CDS.1133 and bin33_SPAdes_re-assembly_contigs.fa_assembly.RAST.CDS.1133_mRNA and bin33_SPAdes_re-assembly_contigs.fa_assembly.RAST.CDS.168_mRNA and bin33_SPAdes_re-assembly_contigs.fa_assembly.RAST.CDS.1132_mRNA and bin33_SPAdes_re-assembly_contigs.fa_assembly.RAST.CDS.169_mRNA and bin33_SPAdes_re-assembly_contigs.fa_assembly.RAST.CDS.1132) or (bin33_SPAdes_re-assembly_contigs.fa_assembly.RAST.CDS.632_mRNA and bin33_SPAdes_re-assembly_contigs.fa_assembly.RAST.CDS.361 and bin33_SPAdes_re-assembly_contigs.fa_assembly.RAST.CDS.579_mRNA and bin33_SPAdes_re-assembly_contigs.fa_assembly.RAST.CDS.594 and bin33_SPAdes_re-assembly_contigs.fa_assembly.RAST.CDS.578_mRNA and bin33_SPAdes_re-assembly_contigs.fa_assembly.RAST.CDS.632 and bin33_SPAdes_re-assembly_contigs.fa_assembly.RAST.CDS.594_mRNA and bin33_SPAdes_re-assembly_contigs.fa_assembly.RAST.CDS.579 and bin33_SPAdes_re-assembly_contigs.fa_assembly.RAST.CDS.593_mRNA and bin33_SPAdes_re-assembly_contigs.fa_assembly.RAST.CDS.593 and bin33_SPAdes_re-assembly_contigs.fa_assembly.RAST.CDS.361_mRNA and bin33_SPAdes_re-assembly_contigs.fa_assembly.RAST.CDS.578)

5. Uracil permease, EC 2.A.40.-.-
   H+ [extracellular space] + Uracil [extracellular space] <-> H+ [cytosol] + Uracil [cytosol]
   Genes: bin33_SPAdes_re-assembly_contigs.fa_assembly.RAST.CDS.888 and bin33_SPAdes_re-assembly_contigs.fa_assembly.RAST.CDS.888_mRNA

6. nonpolar-amino-acid-transporting ATPase, EC 3.6.3.22
   H2O [cytosol] + ATP [cytosol] + L-Valine [extracellular space] -> ADP [cytosol] + Phosphate [cytosol] + H+ [cytosol] + L-Valine [cytosol]
   Genes: bin33_SPAdes_re-assembly_contigs.fa_assembly.RAST.CDS.336 and bin33_SPAdes_re-assembly_contigs.fa_assembly.RAST.CDS.335_mRNA and bin33_SPAdes_re-assembly_contigs.fa_assembly.RAST.CDS.332 and bin33_SPAdes_re-assembly_contigs.fa_assembly.RAST.CDS.333_mRNA and bin33_SPAdes_re-assembly_contigs.fa_assembly.RAST.CDS.332_mRNA and bin33_SPAdes_re-assembly_contigs.fa_assembly.RAST.CDS.334 and bin33_SPAdes_re-assembly_contigs.fa_assembly.RAST.CDS.334_mRNA and bin33_SPAdes_re-assembly_contigs.fa_assembly.RAST.CDS.333 and bin33_SPAdes_re-assembly_contigs.fa_assembly.RAST.CDS.335 and bin33_SPAdes_re-assembly_contigs.fa_assembly.RAST.CDS.336_mRNA

7. maltohexaose transport via ABC system (periplasm)
   H2O [cytosol] + ATP [cytosol] + Maltohexaose [extracellular space] -> ADP [cytosol] + Phosphate [cytosol] + H+ [cytosol] + Maltohexaose [cytosol]
   Genes: bin33_SPAdes_re-assembly_contigs.fa_assembly.RAST.CDS.170 and bin33_SPAdes_re-assembly_contigs.fa_assembly.RAST.CDS.170_mRNA

8. formate transport in via proton symport
   Formate [extracellular space] + H+ [extracellular space] <-> Formate [cytosol] + H+ [cytosol]

9. hydrogen transport via diffusion (extracellular to periplasm)
   H2 [cytosol] <-> H2 [extracellular space]

10. nonpolar-amino-acid-transporting ATPase, EC 3.6.3.22
   H2O [cytosol] + ATP [cytosol] + L-Methionine [extracellular space] -> ADP [cytosol] + Phosphate [cytosol] + L-Methionine [cytosol] + H+ [cytosol]

11. GLUt2
   L-Glutamate [extracellular space] + H+ [extracellular space] -> L-Glutamate [cytosol] + H+ [cytosol]